Pathway: Metabolic pathways - Leptinotarsa decemlineata (Colorado potato beetle) (part 4 of 9)
KEGG pathway ldc01100
Organism: Leptinotarsa decemlineata (Colorado potato beetle) (Eukaryotes > Animals > Insects > Coleoptera)
The steps and any description are KEGG's general ones. This genome's genes are matched to them by orthology.

[Reductive pentose phosphate cycle (Calvin cycle) (module M00165, partly present)]
13. From the product of step 11: D-Xylulose 5-phosphate <=> D-Ribulose 5-phosphate. Reaction R01529 (Rpe), as in step 4 of module M00004.
14. D-Ribulose 5-phosphate <=> D-Ribulose 1,5-bisphosphate. Reaction R01523. No gene is listed for this step.

[GPI-anchor biosynthesis, core oligosaccharide (module M00065, partly present)]
1. 1-Phosphatidyl-D-myo-inositol <=> (GlcNAc)1 (Ino-P)1. UDP-N-acetyl-D-glucosamine + 1-Phosphatidyl-D-myo-inositol <=> UDP + G00143 (R05916, EC 2.4.1.198). Catalysed by phosphatidylinositol N-acetylglucosaminyltransferase subunit A: PIG-A (111514055); phosphatidylinositol N-acetylglucosaminyltransferase subunit H: 111505846; phosphatidylinositol N-acetylglucosaminyltransferase subunit Q: PIG-Q (111514579); phosphatidylinositol N-acetylglucosaminyltransferase subunit P: 111503048.
2. (GlcNAc)1 (Ino-P)1 <=> (GlcN)1 (Ino-P)1. G00143 + H2O <=> G00144 + Acetate (R05917, EC 3.5.1.89). Catalysed by N-acetylglucosaminylphosphatidylinositol deacetylase: PIG-L (111502722).
3. (GlcN)1 (Ino-P)1 <=> (GlcN)1 (Ino(acyl)-P)1. G00144 + Palmitoyl-CoA <=> G00145 + CoA (R05918, EC 2.3.-.-). Catalysed by glucosaminylphosphatidylinositol acyltransferase: 111511703.
4. (GlcN)1 (Ino(acyl)-P)1 <=> (GlcN)1 (Ino(acyl)-P)1 (Man)1. Dolichyl phosphate D-mannose + G00145 <=> Dolichyl phosphate + G00146 (R05919, EC 2.4.1.-). Catalysed by GPI mannosyltransferase 1 subunit M: 111512349; GPI mannosyltransferase 1 subunit X: 111503363.
5. (GlcN)1 (Ino(acyl)-P)1 (Man)1 <=> (GlcN)1 (Ino(acyl)-P)1 (Man)2. G00146 + Dolichyl phosphate D-mannose <=> G13128 + Dolichyl phosphate (R12350, EC 2.4.1.-). Catalysed by GPI mannosyltransferase 2: PIG-V (111505916).
6. (GlcN)1 (Ino(acyl)-P)1 (Man)2 <=> (GlcN)1 (Ino(acyl)-P)1 (Man)2 (EtN)1 (P)1. G13128 + Phosphatidylethanolamine <=> G00148 + 1,2-Diacyl-sn-glycerol (R12351, EC 2.7.-.-). Catalysed by GPI ethanolamine phosphate transferase 1: 111512780.
7. (GlcN)1 (Ino(acyl)-P)1 (Man)2 (EtN)1 (P)1 <=> (GlcN)1 (Ino(acyl)-P)1 (Man)3 (EtN)1 (P)1. Dolichyl phosphate D-mannose + G00148 <=> Dolichyl phosphate + G00149 (R05922, EC 2.4.1.-). Catalysed by GPI mannosyltransferase 3: PIG-B (111512455).
8. (GlcN)1 (Ino(acyl)-P)1 (Man)3 (EtN)1 (P)1 <=> (GlcN)1 (Ino(acyl)-P)1 (Man)3 (EtN)2 (P)2. Phosphatidylethanolamine + G00149 <=> 1,2-Diacyl-sn-glycerol + G13044 (R08107, EC 2.7.-.-). Catalysed by GPI ethanolamine phosphate transferase 3 subunit O: PIG-O (111512428).
9. (GlcN)1 (Ino(acyl)-P)1 (Man)3 (EtN)2 (P)2 <=> (GlcN)1 (Ino(acyl)-P)1 (Man)3 (EtN)3 (P)3. Phosphatidylethanolamine + G13044 <=> 1,2-Diacyl-sn-glycerol + G13152 (R12702, EC 2.7.-.-). Catalysed by ethanolamine phosphate transferase 2 subunit G: PIG-G (111514201).

[Glycolysis (Embden-Meyerhof pathway), glucose => pyruvate (module M00001, partly present)]
1. alpha-D-Glucose <=> alpha-D-Glucose 6-phosphate. Reaction R01786 (111507602), as in step 1 of module M00549.
2. alpha-D-Glucose 6-phosphate <=> D-Fructose 6-phosphate. Reaction R13199 (Pgi), as in step 9 of module M00004.
3. D-Fructose 6-phosphate <=> D-Fructose 1,6-bisphosphate. ATP + D-Fructose 6-phosphate <=> ADP + D-Fructose 1,6-bisphosphate (R00756, EC 2.7.1.11). Catalysed by 6-phosphofructokinase 1: Pfk (111507587).
4. D-Fructose 1,6-bisphosphate <=> Glycerone phosphate + D-Glyceraldehyde 3-phosphate. Reaction R01068 (Ald1), as in step 5 of module M00165.
5. Glycerone phosphate <=> D-Glyceraldehyde 3-phosphate. Reaction R01015 (Tpi), as in step 4 of module M00165.
6. D-Glyceraldehyde 3-phosphate <=> 3-Phospho-D-glyceroyl phosphate. Reaction R01061 (111504144, 111504778, 111505871), as in step 3 of module M00165.
7. 3-Phospho-D-glyceroyl phosphate <=> 3-Phospho-D-glycerate. Reaction R01512. No gene is listed for this step.
8. 3-Phospho-D-glycerate <=> 2-Phospho-D-glycerate. 2-Phospho-D-glycerate <=> 3-Phospho-D-glycerate (R01518, EC 5.4.2.11). Catalysed by 2,3-bisphosphoglycerate-dependent phosphoglycerate mutase: 111502257, 111504634.
9. 2-Phospho-D-glycerate <=> Phosphoenolpyruvate. 2-Phospho-D-glycerate <=> Phosphoenolpyruvate + H2O (R00658, EC 4.2.1.11). Catalysed by enolase 1/2/3: 111505794, 111511105.
10. Phosphoenolpyruvate <=> Pyruvate. ATP + Pyruvate <=> ADP + Phosphoenolpyruvate (R00200, EC 2.7.1.40). Catalysed by pyruvate kinase: 111511199, 111515433, 111515728.

[Photorespiration (module M00532, partly present)]
1. D-Ribulose 1,5-bisphosphate <=> 2-Phosphoglycolate + 3-Phospho-D-glycerate. Reaction R03140. No gene is listed for this step.
2. 2-Phosphoglycolate <=> Glycolate. 2-Phosphoglycolate + H2O <=> Glycolate + Orthophosphate (R01334, EC 3.1.3.18). Catalysed by phosphoglycolate phosphatase: 111505422.
3. Glycolate + Oxygen <=> Glyoxylate + Hydrogen peroxide (R00475, EC 1.1.3.15). Catalysed by (S)-2-hydroxy-acid oxidase: Hao (111513430).
4. Hydrogen peroxide => Oxygen. 2 Hydrogen peroxide <=> Oxygen + 2 H2O (R00009, EC 1.11.1.6). Catalysed by catalase: Cat (111503833), 111511045, 111516285.
5. From the product of step 3: Glyoxylate + L-Glutamate <=> 2-Oxoglutarate + Glycine. Glycine + 2-Oxoglutarate <=> Glyoxylate + L-Glutamate (R00372, EC 2.6.1.44). Catalysed by alanine-glyoxylate transaminase / (R)-3-amino-2-methylpropionate-pyruvate transaminase: 111503562; alanine-glyoxylate transaminase / serine-glyoxylate transaminase / serine-pyruvate transaminase: 111505492.
* Alternative to step 5: Glyoxylate <=> Glycine. L-Alanine + Glyoxylate <=> Pyruvate + Glycine (R00369, EC 2.6.1.44). Catalysed by alanine-glyoxylate transaminase / (R)-3-amino-2-methylpropionate-pyruvate transaminase: 111503562; alanine-glyoxylate transaminase / serine-glyoxylate transaminase / serine-pyruvate transaminase: 111505492.
6. Glycine <=> L-Serine. Reaction R00945 (Shmt), as in step 1 of module M00141.
7. L-Serine + Glyoxylate <=> Hydroxypyruvate + Glycine (R00588, EC 2.6.1.45). Catalysed by alanine-glyoxylate transaminase / serine-glyoxylate transaminase / serine-pyruvate transaminase: 111505492.
8. Hydroxypyruvate <=> D-Glycerate. D-Glycerate + NAD+ <=> Hydroxypyruvate + NADH + H+ (R01388, EC 1.1.1.81). Catalysed by glyoxylate/hydroxypyruvate reductase: 111507042. Alternatively: D-Glycerate + NADP+ <=> Hydroxypyruvate + NADPH + H+ (R01392, EC 1.1.1.79, 1.1.1.81). Catalysed by glyoxylate/hydroxypyruvate reductase: 111507042.
9. D-Glycerate <=> 3-Phospho-D-glycerate. Reaction R01514. No gene is listed for this step.
10. From the product of step 7: Glycine <=> Ammonia. Reaction R01221 (111517247, 111511659, 111503479, ppl), as in step 4 of module M00621.

[Tetrahydrofolate biosynthesis, GTP => THF (module M00126, partly present)]
1. GTP <=> Formamidopyrimidine nucleoside triphosphate. Reaction R00428 (Pu), as in step 1 of module M00842.
2. Formamidopyrimidine nucleoside triphosphate <=> 2,5-Diaminopyrimidine nucleoside triphosphate. Reaction R05046 (Pu), as in step 2 of module M00842.
3. 2,5-Diaminopyrimidine nucleoside triphosphate <=> 2,5-Diamino-6-(5'-triphosphoryl-3',4'-trihydroxy-2'-oxopentyl)-amino-4-oxopyrimidine. Reaction R05048 (Pu), as in step 3 of module M00842.
4. 2,5-Diamino-6-(5'-triphosphoryl-3',4'-trihydroxy-2'-oxopentyl)-amino-4-oxopyrimidine <=> 7,8-Dihydroneopterin 3'-triphosphate. Reaction R04639 (Pu), as in step 4 of module M00842.
5. 7,8-Dihydroneopterin 3'-triphosphate <=> Dihydroneopterin phosphate. Reaction R04638. No gene is listed for this step.
6. Dihydroneopterin phosphate <=> 7,8-Dihydroneopterin. Reaction R04621. No gene is listed for this step.
* Alternative to steps 5-6: 7,8-Dihydroneopterin 3'-triphosphate <=> 7,8-Dihydroneopterin. 7,8-Dihydroneopterin 3'-triphosphate + 3 H2O <=> 7,8-Dihydroneopterin + 3 Orthophosphate (R04620, EC 3.1.3.1). Catalysed by alkaline phosphatase: Alp12 (111510429), 111515419.
7. 7,8-Dihydroneopterin <=> 6-(Hydroxymethyl)-7,8-dihydropterin. Reaction R03504. No gene is listed for this step.
8. 6-(Hydroxymethyl)-7,8-dihydropterin <=> 6-Hydroxymethyl-7,8-dihydropterin diphosphate. Reaction R03503. No gene is listed for this step.
9. From the product of step 7: 6-(Hydroxymethyl)-7,8-dihydropterin <=> Dihydropteroate. Reaction R03066. No gene is listed for this step.
10. From the product of step 8: 6-Hydroxymethyl-7,8-dihydropterin diphosphate <=> Dihydropteroate. Reaction R03067. No gene is listed for this step.
11. Dihydropteroate <=> Dihydrofolate. ATP + Dihydropteroate + L-Glutamate <=> ADP + Orthophosphate + Dihydrofolate (R02237, EC 6.3.2.17). Catalysed by folylpolyglutamate synthase: Fpgs1 (111518004).
12. Dihydrofolate <=> Tetrahydrofolate. Tetrahydrofolate + NAD+ <=> Dihydrofolate + NADH + H+ (R00936, EC 1.5.1.3). Catalysed by dihydrofolate reductase: Dhfr (111518088). Alternatively: Tetrahydrofolate + NADP+ <=> Dihydrofolate + NADPH + H+ (R00939, EC 1.5.1.3). Catalysed by dihydrofolate reductase: Dhfr.

[Gluconeogenesis, oxaloacetate => fructose-6P (module M00003, partly present)]
1. Oxaloacetate <=> Phosphoenolpyruvate. GTP + Oxaloacetate <=> GDP + Phosphoenolpyruvate + CO2 (R00431, EC 4.1.1.32). Catalysed by phosphoenolpyruvate carboxykinase (GTP): 111514293. Alternatively: ITP + Oxaloacetate <=> IDP + Phosphoenolpyruvate + CO2 (R00726, EC 4.1.1.32). Catalysed by phosphoenolpyruvate carboxykinase (GTP): 111514293.
2. Phosphoenolpyruvate <=> 2-Phospho-D-glycerate. Reaction R00658 (111505794, 111511105), as in step 9 of module M00001.
3. 2-Phospho-D-glycerate <=> 3-Phospho-D-glycerate. Reaction R01518 (111502257, 111504634), as in step 8 of module M00001.
4. 3-Phospho-D-glycerate <=> 3-Phospho-D-glyceroyl phosphate. Reaction R01512. No gene is listed for this step.
5. 3-Phospho-D-glyceroyl phosphate <=> D-Glyceraldehyde 3-phosphate. Reaction R01061 (111504144, 111504778, 111505871), as in step 3 of module M00165.
6. D-Glyceraldehyde 3-phosphate <=> Glycerone phosphate. Reaction R01015 (Tpi), as in step 4 of module M00165.
7. Glycerone phosphate + D-Glyceraldehyde 3-phosphate <=> D-Fructose 1,6-bisphosphate. Reaction R01068 (Ald1), as in step 5 of module M00165.
8. D-Fructose 1,6-bisphosphate <=> D-Fructose 6-phosphate. Reaction R00762 (fbp), as in step 6 of module M00165.

[Glucuronate pathway (uronate pathway) (module M00014, partly present)]
1. UDP-glucose <=> UDP-glucuronate. UDP-glucose + H2O + 2 NAD+ <=> UDP-glucuronate + 2 NADH + 2 H+ (R00286, EC 1.1.1.22). Catalysed by UDPglucose 6-dehydrogenase: sgl (111503705).
2. UDP-glucuronate <=> beta-D-Glucuronoside. UDP-glucuronate + ROH <=> UDP + beta-D-Glucuronoside (R01383, EC 2.4.1.17). Catalysed by glucuronosyltransferase: 111504789, 111506694, 111506695, 111506945, 111506946, 111507891, 111507895, 111508063, 111508065, 111508810, 111508948, 111508953, 111510977, 111511174, 111512940, 111513316, 111514251, 111515672, 111516487, 111516529, 111516574, 111517685, 111517690.
3. beta-D-Glucuronoside <=> D-Glucuronate. Reaction R01478. No gene is listed for this step.
4. D-Glucuronate <=> L-Gulonate. L-Gulonate + NADP+ <=> D-Glucuronate + NADPH + H+ (R01481, EC 1.1.1.2). Catalysed by alcohol dehydrogenase (NADP+): 111503142, 111505069, 111507641, 111507652, 111507670, 111508857, 111511156.
5. L-Gulonate <=> 3-Dehydro-L-gulonate. L-Gulonate + NAD+ <=> 3-Dehydro-L-gulonate + NADH + H+ (R02640, EC 1.1.1.45). Catalysed by L-gulonate 3-dehydrogenase: Had1 (111509970).
6. 3-Dehydro-L-gulonate <=> L-Xylulose. Reaction R01905. No gene is listed for this step.
7. L-Xylulose <=> Xylitol. Xylitol + NADP+ <=> L-Xylulose + NADPH + H+ (R01904, EC 1.1.1.10). Catalysed by L-xylulose reductase: 111511704, 111518182.
8. Xylitol <=> D-Xylulose. Xylitol + NAD+ <=> D-Xylulose + NADH + H+ (R01896, EC 1.1.1.14). Catalysed by L-iditol 2-dehydrogenase: 111505809.
9. D-Xylulose <=> D-Xylulose 5-phosphate. ATP + D-Xylulose <=> ADP + D-Xylulose 5-phosphate (R01639, EC 2.7.1.17). Catalysed by xylulokinase: 111518295.

[Ubiquinone biosynthesis, eukaryotes, 4-hydroxybenzoate + polyprenyl-PP => ubiquinone (module M00128, partly present)]
1. 4-Hydroxybenzoate + all-trans-Polyprenyl diphosphate <=> 4-Hydroxy-3-polyprenylbenzoate. all-trans-Polyprenyl diphosphate + 4-Hydroxybenzoate <=> 4-Hydroxy-3-polyprenylbenzoate + Diphosphate (R05000, EC 2.5.1.39). Catalysed by 4-hydroxybenzoate polyprenyltransferase: Coq2 (111507113).
2. 4-Hydroxy-3-polyprenylbenzoate <=> 3,4-Dihydroxy-5-polyprenylbenzoate. Reaction R08770. No gene is listed for this step.
3. 3,4-Dihydroxy-5-polyprenylbenzoate <=> 3-Methoxy-4-hydroxy-5-polyprenylbenzoate. 3,4-Dihydroxy-5-polyprenylbenzoate + S-Adenosyl-L-methionine <=> 3-Methoxy-4-hydroxy-5-polyprenylbenzoate + S-Adenosyl-L-homocysteine (R08771, EC 2.1.1.114). Catalysed by polyprenyldihydroxybenzoate methyltransferase / 3-demethylubiquinol 3-O-methyltransferase: Coq3 (111510247).
4. 3-Methoxy-4-hydroxy-5-polyprenylbenzoate <=> 2-Polyprenyl-6-methoxyphenol. 3-Methoxy-4-hydroxy-5-polyprenylbenzoate <=> 2-Polyprenyl-6-methoxyphenol + CO2 (R08772, EC 4.1.1.130). Catalysed by 4-hydroxy-3-methoxy-5-polyprenylbenzoate decarboxylase: 111513361.
5. 2-Polyprenyl-6-methoxyphenol <=> 2-Methoxy-6-all-trans-polyprenyl-1,4-benzoquinol. Reaction R13426. No gene is listed for this step.
6. 2-Methoxy-6-all-trans-polyprenyl-1,4-benzoquinol <=> 5-Methoxy-2-methyl-3-(all-trans-polyprenyl)benzene-1,4-diol. S-Adenosyl-L-methionine + 2-Methoxy-6-all-trans-polyprenyl-1,4-benzoquinol <=> S-Adenosyl-L-homocysteine + 5-Methoxy-2-methyl-3-(all-trans-polyprenyl)benzene-1,4-diol (R09737, EC 2.1.1.201). Catalysed by 2-methoxy-6-polyprenyl-1,4-benzoquinol methylase: Coq5 (111510808).
7. 5-Methoxy-2-methyl-3-(all-trans-polyprenyl)benzene-1,4-diol => 2-Polyprenyl-3-methyl-6-methoxy-1,4-benzoquinone. Reaction R13456. No gene is listed for this step.
8. 2-Polyprenyl-3-methyl-6-methoxy-1,4-benzoquinone <=> 2-Polyprenyl-3-methyl-5-hydroxy-6-methoxy-1,4-benzoquinone. 2-Polyprenyl-3-methyl-6-methoxy-1,4-benzoquinone + NADH + Oxygen <=> 2-Polyprenyl-3-methyl-5-hydroxy-6-methoxy-1,4-benzoquinone + NAD+ + H2O (R13408, EC 1.14.13.253). Catalysed by 3-demethoxyubiquinone 3-hydroxylase (NADH): Coq7 (111516070).
9. 2-Polyprenyl-3-methyl-5-hydroxy-6-methoxy-1,4-benzoquinone <=> Ubiquinone. 2-Polyprenyl-3-methyl-5-hydroxy-6-methoxy-1,4-benzoquinone + S-Adenosyl-L-methionine <=> Ubiquinone + S-Adenosyl-L-homocysteine (R08781, EC 2.1.1.64). Catalysed by polyprenyldihydroxybenzoate methyltransferase / 3-demethylubiquinol 3-O-methyltransferase: Coq3.

[De novo pyrimidine biosynthesis, glutamine (+ PRPP) => UMP (module M00051, partly present)]
1. L-Glutamine <=> Carbamoyl phosphate. 2 ATP + L-Glutamine + HCO3- + H2O <=> 2 ADP + Orthophosphate + L-Glutamate + Carbamoyl phosphate (R00575, EC 6.3.5.5). Catalysed by carbamoyl-phosphate synthase / aspartate carbamoyltransferase / dihydroorotase: rudimentary (111505021).
2. Carbamoyl phosphate <=> N-Carbamoyl-L-aspartate. Carbamoyl phosphate + L-Aspartate <=> Orthophosphate + N-Carbamoyl-L-aspartate (R01397, EC 2.1.3.2). Catalysed by carbamoyl-phosphate synthase / aspartate carbamoyltransferase / dihydroorotase: rudimentary.
3. N-Carbamoyl-L-aspartate <=> (S)-Dihydroorotate. (S)-Dihydroorotate + H2O <=> N-Carbamoyl-L-aspartate (R01993, EC 3.5.2.3). Catalysed by carbamoyl-phosphate synthase / aspartate carbamoyltransferase / dihydroorotase: rudimentary.
4. (S)-Dihydroorotate <=> Orotate. (S)-Dihydroorotate + Quinone <=> Orotate + Hydroquinone (R01868, EC 1.3.5.2). Catalysed by dihydroorotate dehydrogenase: Dhod (111502244).
5. Orotate + 5-Phospho-alpha-D-ribose 1-diphosphate <=> Orotidine 5'-phosphate. Orotidine 5'-phosphate + Diphosphate <=> Orotate + 5-Phospho-alpha-D-ribose 1-diphosphate (R01870, EC 2.4.2.10). Catalysed by uridine monophosphate synthetase: r-l (111506125).
6. Orotidine 5'-phosphate <=> UMP. Orotidine 5'-phosphate <=> UMP + CO2 (R00965, EC 4.1.1.23). Catalysed by uridine monophosphate synthetase: r-l.

[Heme biosynthesis, plants and bacteria, glutamate => heme (module M00121, partly present)]
1. L-Glutamate <=> L-Glutamyl-tRNA(Glu). tRNA(Glu) + L-Glutamate + ATP <=> L-Glutamyl-tRNA(Glu) + Diphosphate + AMP (R05578, EC 6.1.1.17). Catalysed by glutamyl-tRNA synthetase: GluRS-m (111503927); bifunctional glutamyl/prolyl-tRNA synthetase: GluProRS (111509411).
2. L-Glutamyl-tRNA(Glu) <=> (S)-4-Amino-5-oxopentanoate. Reaction R04109. No gene is listed for this step.
3. (S)-4-Amino-5-oxopentanoate <=> 5-Aminolevulinate. Reaction R02272. No gene is listed for this step.
4. 5-Aminolevulinate <=> Porphobilinogen. Reaction R00036. No gene is listed for this step.
5. Porphobilinogen <=> Hydroxymethylbilane. 4 Porphobilinogen + H2O <=> Hydroxymethylbilane + 4 Ammonia (R00084, EC 2.5.1.61). Catalysed by hydroxymethylbilane synthase: l(3)02640 (111506478).
6. Hydroxymethylbilane <=> Uroporphyrinogen III. Hydroxymethylbilane <=> Uroporphyrinogen III + H2O (R03165, EC 4.2.1.75). Catalysed by uroporphyrinogen-III synthase: 111515734.
7. Uroporphyrinogen III <=> Coproporphyrinogen III. Uroporphyrinogen III <=> Coproporphyrinogen III + 4 CO2 (R03197, EC 4.1.1.37). Catalysed by uroporphyrinogen decarboxylase: 111514067.
8. Coproporphyrinogen III <=> Protoporphyrinogen IX. Coproporphyrinogen III + Oxygen <=> Protoporphyrinogen IX + 2 CO2 + 2 H2O (R03220, EC 1.3.3.3). Catalysed by coproporphyrinogen III oxidase: Coprox (111510018).
9. Protoporphyrinogen IX <=> Protoporphyrin. Protoporphyrinogen IX + 3 Oxygen <=> Protoporphyrin + 3 Hydrogen peroxide (R03222, EC 1.3.3.4). Catalysed by protoporphyrinogen/coproporphyrinogen III oxidase: Ppox (111509786).
10. Protoporphyrin <=> Heme. Reaction R00310. No gene is listed for this step.

[beta-Oxidation, peroxisome, tri/dihydroxycholestanoyl-CoA => choloyl/chenodeoxycholoyl-CoA (module M00862, partly present)]
1. (25S)-3alpha,7alpha,12alpha-Trihydroxy-5beta-cholestan-26-oyl-CoA <=> (24E)-3alpha,7alpha,12alpha-Trihydroxy-5beta-cholest-24-enoyl-CoA. Reaction R08735. No gene is listed for this step.
2. (24E)-3alpha,7alpha,12alpha-Trihydroxy-5beta-cholest-24-enoyl-CoA <=> (24R,25R)-3alpha,7alpha,12alpha,24-Tetrahydroxy-5beta-cholestanoyl-CoA. (24R,25R)-3alpha,7alpha,12alpha,24-Tetrahydroxy-5beta-cholestanoyl-CoA <=> (24E)-3alpha,7alpha,12alpha-Trihydroxy-5beta-cholest-24-enoyl-CoA + H2O (R04813, EC 4.2.1.107). Catalysed by (3R)-3-hydroxyacyl-CoA dehydrogenase / 3a,7a,12a-trihydroxy-5b-cholest-24-enoyl-CoA hydratase / enoyl-CoA hydratase 2: 111505860.
3. (24R,25R)-3alpha,7alpha,12alpha,24-Tetrahydroxy-5beta-cholestanoyl-CoA <=> 3alpha,7alpha,12alpha-Trihydroxy-5beta-24-oxocholestanoyl-CoA. (24R,25R)-3alpha,7alpha,12alpha,24-Tetrahydroxy-5beta-cholestanoyl-CoA + NAD+ <=> 3alpha,7alpha,12alpha-Trihydroxy-5beta-24-oxocholestanoyl-CoA + NADH + H+ (R04812, EC 1.1.1.-). Catalysed by (3R)-3-hydroxyacyl-CoA dehydrogenase / 3a,7a,12a-trihydroxy-5b-cholest-24-enoyl-CoA hydratase / enoyl-CoA hydratase 2: 111505860.
4. 3alpha,7alpha,12alpha-Trihydroxy-5beta-24-oxocholestanoyl-CoA <=> Choloyl-CoA. Propanoyl-CoA + Choloyl-CoA <=> CoA + 3alpha,7alpha,12alpha-Trihydroxy-5beta-24-oxocholestanoyl-CoA (R03719, EC 2.3.1.176). Catalysed by sterol carrier protein 2: 111506232.
5. New starting compound: (25S)-3alpha,7alpha-Dihydroxy-5beta-cholestanoyl-CoA <=> (24E)-3alpha,7alpha-Dihydroxy-5beta-cholest-24-enoyl-CoA. Reaction R08740. No gene is listed for this step.
6. (24E)-3alpha,7alpha-Dihydroxy-5beta-cholest-24-enoyl-CoA <=> (24R,25R)-3alpha,7alpha,24-Trihydroxy-5beta-cholestanoyl-CoA. (24E)-3alpha,7alpha-Dihydroxy-5beta-cholest-24-enoyl-CoA + H2O <=> (24R,25R)-3alpha,7alpha,24-Trihydroxy-5beta-cholestanoyl-CoA (R04809, EC 4.2.1.107). Catalysed by (3R)-3-hydroxyacyl-CoA dehydrogenase / 3a,7a,12a-trihydroxy-5b-cholest-24-enoyl-CoA hydratase / enoyl-CoA hydratase 2: 111505860.
7. (24R,25R)-3alpha,7alpha,24-Trihydroxy-5beta-cholestanoyl-CoA <=> 3alpha,7alpha-Dihydroxy-5beta-24-oxocholestanoyl-CoA. (24R,25R)-3alpha,7alpha,24-Trihydroxy-5beta-cholestanoyl-CoA + NAD+ <=> 3alpha,7alpha-Dihydroxy-5beta-24-oxocholestanoyl-CoA + NADH + H+ (R04810, EC 1.1.1.-). Catalysed by (3R)-3-hydroxyacyl-CoA dehydrogenase / 3a,7a,12a-trihydroxy-5b-cholest-24-enoyl-CoA hydratase / enoyl-CoA hydratase 2: 111505860.
8. 3alpha,7alpha-Dihydroxy-5beta-24-oxocholestanoyl-CoA <=> Chenodeoxycholoyl-CoA. Propanoyl-CoA + Chenodeoxycholoyl-CoA <=> CoA + 3alpha,7alpha-Dihydroxy-5beta-24-oxocholestanoyl-CoA (R04811, EC 2.3.1.176). Catalysed by sterol carrier protein 2: 111506232.

[N-glycan biosynthesis, complex type (module M00075, partly present)]
1. (GlcNAc)3 (Man)5 (Asn)1 <=> (GlcNAc)3 (Man)3 (Asn)1. G00013 + 2 H2O <=> G00014 + 2 alpha-D-Mannose (R05984, EC 3.2.1.114). Catalysed by alpha-mannosidase II: alpha-Man-IIa (111514244).
2. (GlcNAc)3 (Man)3 (Asn)1 <=> (GlcNAc)4 (Man)3 (Asn)1. UDP-N-acetyl-D-glucosamine + G00014 <=> UDP + G00015 (R05985, EC 2.4.1.143). Catalysed by alpha-1,6-mannosyl-glycoprotein beta-1,2-N-acetylglucosaminyltransferase: Mgat2 (111505924), 111510582.
3. (GlcNAc)4 (Man)3 (Asn)1 <=> (GlcNAc)5 (Man)3 (Asn)1. UDP-N-acetyl-D-glucosamine + G00015 <=> UDP + G00019 (R05986, EC 2.4.1.144). Catalysed by beta-1,4-mannosyl-glycoprotein beta-1,4-N-acetylglucosaminyltransferase: Mgat3 (111503245).
4. From the product of step 2: (GlcNAc)4 (Man)3 (Asn)1 <=> (GlcNAc)5 (Man)3 (Asn)1. UDP-N-acetyl-D-glucosamine + G00015 <=> UDP + G00020 (R05987, EC 2.4.1.145). Catalysed by alpha-1,3-mannosylglycoprotein beta-1,4-N-acetylglucosaminyltransferase A/B: Mgat4a (111508104).
5. (GlcNAc)5 (Man)3 (Asn)1 <=> (GlcNAc)6 (Man)3 (Asn)1. Reaction R05991. No gene is listed for this step.
6. (GlcNAc)6 (Man)3 (Asn)1 <=> (GlcNAc)7 (Man)3 (Asn)1. Reaction R05992. No gene is listed for this step.
7. From the product of step 2: (GlcNAc)4 (Man)3 (Asn)1 <=> Core fucose. GDP-L-fucose + G00015 <=> GDP + Core fucose (R05988, EC 2.4.1.68). Catalysed by glycoprotein 6-alpha-L-fucosyltransferase: FucT6 (111510974).
8. Core fucose <=> (Gal)2 (GlcNAc)4 (LFuc)1 (Man)3 (Asn)1. Reaction R05989. No gene is listed for this step.
9. (Gal)2 (GlcNAc)4 (LFuc)1 (Man)3 (Asn)1 <=> DS 3. Reaction R05990. No gene is listed for this step.

[NAD biosynthesis, tryptophan => quinolinate => NAD (module M00912, partly present)]
1. L-Tryptophan <=> L-Formylkynurenine. L-Tryptophan + Oxygen <=> L-Formylkynurenine (R00678, EC 1.13.11.11). Catalysed by tryptophan 2,3-dioxygenase: vermilion (111514743).
2. L-Formylkynurenine <=> L-Kynurenine. L-Formylkynurenine + H2O <=> Formate + L-Kynurenine (R01959, EC 3.5.1.9). Catalysed by arylformamidase: 111517637.
3. L-Kynurenine <=> 3-Hydroxy-L-kynurenine. L-Kynurenine + Oxygen + NADPH + H+ <=> 3-Hydroxy-L-kynurenine + NADP+ + H2O (R01960, EC 1.14.13.9). Catalysed by kynurenine 3-monooxygenase: 111515273.
4. 3-Hydroxy-L-kynurenine <=> 3-Hydroxyanthranilate. Reaction R02668. No gene is listed for this step.
5. 3-Hydroxyanthranilate <=> 2-Amino-3-carboxymuconate semialdehyde. Reaction R02665. No gene is listed for this step.
6. 2-Amino-3-carboxymuconate semialdehyde <=> Quinolinate. Quinolinate + H2O <=> 2-Amino-3-carboxymuconate semialdehyde (R04293). Non-enzymatic.
7. Quinolinate <=> Nicotinate D-ribonucleotide. Reaction R03348. No gene is listed for this step.
8. Nicotinate D-ribonucleotide <=> Deamino-NAD+. ATP + Nicotinate D-ribonucleotide <=> Diphosphate + Deamino-NAD+ (R03005, EC 2.7.7.1, 2.7.7.18). Catalysed by nicotinamide mononucleotide adenylyltransferase: Nmnat (111517278).
9. Deamino-NAD+ <=> NAD+. ATP + Deamino-NAD+ + L-Glutamine + H2O <=> AMP + Diphosphate + NAD+ + L-Glutamate (R00257, EC 6.3.5.1). Catalysed by NAD+ synthase (glutamine-hydrolysing): Nadsyn (111514218).

[Catecholamine biosynthesis, tyrosine => dopamine => noradrenaline => adrenaline (module M00042, partly present)]
1. L-Tyrosine <=> 3,4-Dihydroxy-L-phenylalanine. L-Tyrosine + Oxygen <=> 3,4-Dihydroxy-L-phenylalanine + H2O (R00731, EC 1.14.18.1). Catalysed by tyrosinase: 111502868. Alternatively: Tetrahydrobiopterin + L-Tyrosine + Oxygen <=> 3,4-Dihydroxy-L-phenylalanine + Dihydrobiopterin + H2O (R01815, EC 1.14.16.2). Catalysed by tyrosine 3-monooxygenase: ple (111515317).
2. 3,4-Dihydroxy-L-phenylalanine <=> Dopamine. 3,4-Dihydroxy-L-phenylalanine <=> Dopamine + CO2 (R02080, EC 4.1.1.28). Catalysed by aromatic-L-amino-acid/L-tryptophan decarboxylase: 111507382, 111507383, 111507384, Ddc (111513329).
3. Dopamine <=> L-Noradrenaline. Dopamine + 2 Ascorbate + Oxygen <=> L-Noradrenaline + 2 Monodehydroascorbate + H2O (R02535, EC 1.14.17.1). Catalysed by dopamine beta-monooxygenase: Tbh (111509121).
4. L-Noradrenaline <=> L-Adrenaline. Reaction R02533. No gene is listed for this step.

[Tyrosine degradation, tyrosine => homogentisate (module M00044, partly present)]
1. L-Tyrosine <=> 3-(4-Hydroxyphenyl)pyruvate. L-Tyrosine + 2-Oxoglutarate <=> 3-(4-Hydroxyphenyl)pyruvate + L-Glutamate (R00734, EC 2.6.1.1, 2.6.1.5). Catalysed by tyrosine aminotransferase: Tat; aspartate aminotransferase, cytoplasmic: Got1 (111506761); aspartate aminotransferase, mitochondrial: Got2 (111502086), 111513476, 111513477.
2. 3-(4-Hydroxyphenyl)pyruvate <=> Homogentisate. 3-(4-Hydroxyphenyl)pyruvate + Oxygen <=> Homogentisate + CO2 (R02521, EC 1.13.11.27). Catalysed by 4-hydroxyphenylpyruvate dioxygenase: Hpd (111518203).
3. Homogentisate <=> 4-Maleylacetoacetate. Homogentisate + Oxygen <=> 4-Maleylacetoacetate (R02519, EC 1.13.11.5). Catalysed by homogentisate 1,2-dioxygenase: hgo (111512632).
4. 4-Maleylacetoacetate <=> 4-Fumarylacetoacetate. Reaction R03181. No gene is listed for this step.
5. 4-Fumarylacetoacetate <=> Acetoacetate + Fumarate. Acetoacetate + Fumarate <=> 4-Fumarylacetoacetate + H2O (R01364, EC 3.7.1.2). Catalysed by fumarylacetoacetase: Faa (111512677).

[Sphingosine biosynthesis (module M00099, partly present)]
1. Palmitoyl-CoA <=> 3-Dehydrosphinganine. Palmitoyl-CoA + L-Serine <=> 3-Dehydrosphinganine + CoA + CO2 (R01281, EC 2.3.1.50). Catalysed by serine palmitoyltransferase: 111513230, 111513561, 111514111.
2. 3-Dehydrosphinganine <=> Sphinganine. Sphinganine + NADP+ <=> 3-Dehydrosphinganine + NADPH + H+ (R02978, EC 1.1.1.102). Catalysed by 3-dehydrosphinganine reductase: Kdsr (111506078).
3. Sphinganine <=> Dihydroceramide. Acyl-CoA + Sphinganine <=> CoA + Dihydroceramide (R06517, EC 2.3.1.291). Catalysed by sphingoid base N-palmitoyltransferase: 111515909.
4. Dihydroceramide <=> N-Acylsphingosine. Reaction R06519. No gene is listed for this step.
5. N-Acylsphingosine <=> Sphingosine. N-Acylsphingosine + H2O <=> Fatty acid + Sphingosine (R01494, EC 3.5.1.23). Catalysed by neutral ceramidase: 111507386.

[Lipoic acid biosynthesis, plants and bacteria, octanoyl-ACP => dihydrolipoyl-E2/H (module M00881, partly present)]
1. Octanoyl-[acp] <=> [Lipoyl-carrier protein E2]-N6-octanoyl-L-lysine. Octanoyl-[acp] + Lipoyl-carrier protein E2 <=> [Lipoyl-carrier protein E2]-N6-octanoyl-L-lysine + Acyl-carrier protein (R12427, EC 2.3.1.181). Catalysed by lipoyltransferase 1: 111511283.
2. [Lipoyl-carrier protein E2]-N6-octanoyl-L-lysine <=> Enzyme N6-(dihydrolipoyl)lysine. [Lipoyl-carrier protein E2]-N6-octanoyl-L-lysine + [Fe-S] cluster scaffold protein carrying a [4Fe-4S]2+ cluster + 2 S-Adenosyl-L-methionine + 2 Reduced [2Fe-2S] ferredoxin + 8 H+ <=> Enzyme N6-(dihydrolipoyl)lysine + [Fe-S] cluster scaffold protein + 2 Hydrogen sulfide + 4 Fe2+ + 2 L-Methionine + 2 5'-Deoxyadenosine + 2 Oxidized [2Fe-2S] ferredoxin (R12423, EC 2.8.1.8). Catalysed by lipoyl synthase: Las.
3. From the substrate of step 1: Octanoyl-[acp] <=> [Glycine cleavage system H]-N6-octanoyl-L-lysine. Reaction R12428 (Lipt2), as in step 1 of module M00883.
4. [Glycine cleavage system H]-N6-octanoyl-L-lysine <=> Dihydrolipoylprotein. Reaction R12424 (Las), as in step 2 of module M00883.

[Melatonin biosynthesis, animals, tryptophan => serotonin => melatonin (module M00037, partly present)]
1. L-Tryptophan <=> 5-Hydroxy-L-tryptophan. Tetrahydrobiopterin + L-Tryptophan + Oxygen <=> 5-Hydroxy-L-tryptophan + Dihydrobiopterin + H2O (R01814, EC 1.14.16.4). Catalysed by tryptophan 5-monooxygenase: Trhn (111504779).
2. 5-Hydroxy-L-tryptophan <=> Serotonin. 5-Hydroxy-L-tryptophan <=> Serotonin + CO2 (R02701, EC 4.1.1.28). Catalysed by aromatic-L-amino-acid/L-tryptophan decarboxylase: 111507382, 111507383, 111507384, Ddc.
3. Serotonin <=> N-Acetylserotonin. Acetyl-CoA + Serotonin <=> CoA + N-Acetylserotonin (R02911, EC 2.3.1.87). Catalysed by arylalkylamine N-acetyltransferase: 111505099, AANAT1 (111505728), 111509399.
4. N-Acetylserotonin <=> Melatonin. Reaction R03130. No gene is listed for this step.

[Coenzyme A biosynthesis, pantothenate => CoA (module M00120, partly present)]
1. Pantothenate <=> D-4'-Phosphopantothenate. ATP + Pantothenate <=> ADP + D-4'-Phosphopantothenate (R03018, EC 2.7.1.33). Catalysed by type II pantothenate kinase: fbl (111509175), 111511900.
2. D-4'-Phosphopantothenate <=> (R)-4'-Phosphopantothenoyl-L-cysteine. ATP + D-4'-Phosphopantothenate + L-Cysteine <=> AMP + Diphosphate + (R)-4'-Phosphopantothenoyl-L-cysteine (R04230, EC 6.3.2.51). Catalysed by phosphopantothenate---cysteine ligase (ATP): Ppcs (111502572).
3. (R)-4'-Phosphopantothenoyl-L-cysteine <=> Pantetheine 4'-phosphate. (R)-4'-Phosphopantothenoyl-L-cysteine <=> Pantetheine 4'-phosphate + CO2 (R03269, EC 4.1.1.36). Catalysed by phosphopantothenoylcysteine decarboxylase: Ppcdc (111505880).
4. Pantetheine 4'-phosphate <=> Dephospho-CoA. Reaction R03035. No gene is listed for this step.
5. Dephospho-CoA <=> CoA. Reaction R00130. No gene is listed for this step.

[Glycogen biosynthesis, glucose-1P => glycogen/starch (module M00854, partly present)]
1. D-Glucose 1-phosphate <=> UDP-glucose. Reaction R00289 (UGP), as in step 3 of module M00549.
2. UDP-glucose <=> Amylose. UDP-glucose + Amylose <=> UDP + Amylose (R00292, EC 2.4.1.11). Catalysed by glycogen synthase: GlyS (111504744).
3. From the substrate of step 1: D-Glucose 1-phosphate <=> ADP-glucose. Reaction R00948. No gene is listed for this step.
4. ADP-glucose <=> Amylose. Reaction R02421. No gene is listed for this step.
5. Amylose <=> Starch (R02110, EC 2.4.1.18). Catalysed by 1,4-alpha-glucan branching enzyme: AGBE (111512947).

[GPI-anchor remodeling (module M00983, partly present)]
1. C22970 <=> C22971. Reaction R13398. No gene is listed for this step.
2. C22971 <=> C22963. C22971 + H2O <=> C22963 + Ethanolamine phosphate (R13399, EC 3.1.-.-). Catalysed by ethanolamine phosphate phosphodiesterase: PGAP5 (111505519).
3. C22963 <=> C22964. C22963 + H2O <=> C22964 + Unsaturated fatty acid (R13394, EC 3.1.1.-). Catalysed by post-GPI attachment to proteins factor 3: PGAP3 (111501951).
4. C22964 <=> C22965. C22964 + Stearoyl-CoA <=> C22965 + CoA (R13396, EC 2.3.1.-). Catalysed by post-GPI attachment to proteins factor 2: 111506141, 111512122.

[Chondroitin sulfate degradation (module M00077, partly present)]
1. (GalNAc)2 (GlcA)1 (S)2 <=> (GalNAc)2 (GlcA)1 (S)1. G12336 + H2O <=> G13043 + Sulfate (R07823, EC 3.1.6.12). Catalysed by arylsulfatase B: 111504774, 111513541, 111516033, 111516535, 111517583.
2. (GalNAc)2 (GlcA)1 (S)1 <=> DWA-2. G13043 + H2O <=> DWA-2 + N-Acetylgalactosamine (R07824, EC 3.2.1.35). Catalysed by hyaluronoglucosaminidase: 111505889.

[Phosphatidylcholine (PC) biosynthesis, choline => PC (module M00090, partly present)]
1. Choline <=> Choline phosphate. ATP + Choline <=> ADP + Choline phosphate (R01021, EC 2.7.1.32). Catalysed by choline/ethanolamine kinase: 111517532.
2. Choline phosphate <=> CDP-choline. CTP + Choline phosphate <=> Diphosphate + CDP-choline (R01890, EC 2.7.7.15). Catalysed by choline-phosphate cytidylyltransferase: 111504833, 111504834.
3. CDP-choline <=> Phosphatidylcholine. Reaction R01321. No gene is listed for this step.

[Phosphatidylethanolamine (PE) biosynthesis, PA => PS => PE (module M00093, partly present)]
1. Phosphatidate <=> CDP-diacylglycerol. CTP + Phosphatidate <=> Diphosphate + CDP-diacylglycerol (R01799, EC 2.7.7.41). Catalysed by phosphatidate cytidylyltransferase: Cds (111510329), Gr83 (111511421).
2. CDP-diacylglycerol <=> Phosphatidylserine. Reaction R01800. No gene is listed for this step.
